# Biosynthesis of amino acids - Cyanobacterium endosymbiont of Epithemia clementina
KEGG pathway ceec01230
Organism: Cyanobacterium endosymbiont of Epithemia clementina (Prokaryotes > Bacteria > Cyanobacteriota > unclassified Cyanobacteria)
Derived from the reference map by orthology, which does not show that the pathway is active here.
Only part of this genome's gene assignments is listed here.
Class: Pathway map

This map presents a modular architecture of the biosynthesis pathways of twenty amino acids, which may be viewed as consisting of the core part and its extensions. The core part is the KEGG module for conversion of three-carbon compounds from glyceraldehyde-3P to pyruvate, together with the pathways around serine and glycine. This KEGG module is the most conserved one in the KEGG MODULE database and is found in almost all the completely sequenced genomes. The extensions are the pathways containing the reaction modules RM001, RM033, RM032, and RM002 for biosynthesis of branched-chain amino acids (left) and basic amino acids (bottom), and the pathways for biosynthesis of histidine and aromatic amino acids (top right). It is interesting to note that the so-called essential amino acids that cannot be synthesized in human and other organisms generally appear in these extensions. Furthermore, the bottom extension of basic amino acids appears to be most divergent containing multiple pathways for lysine biosynthesis and multiple gene sets for arginine biosynthesis.

Lysine biosynthesis, DAP aminotransferase pathway, aspartate => lysine (module M00527, complete in this genome):
1) L-Aspartate => 4-Phospho-L-aspartate. ATP + L-Aspartate <=> ADP + 4-Phospho-L-aspartate (R00480, EC 2.7.2.4). Catalysed by aspartate kinase: P3F56_08140.
2) 4-Phospho-L-aspartate => L-Aspartate 4-semialdehyde. L-Aspartate 4-semialdehyde + Orthophosphate + NADP+ <=> 4-Phospho-L-aspartate + NADPH + H+ (R02291, EC 1.2.1.11). Catalysed by aspartate-semialdehyde dehydrogenase: P3F56_03405.
3) L-Aspartate 4-semialdehyde => (2S,4S)-4-Hydroxy-2,3,4,5-tetrahydrodipicolinate. L-Aspartate 4-semialdehyde + Pyruvate <=> (2S,4S)-4-Hydroxy-2,3,4,5-tetrahydrodipicolinate + H2O (R10147, EC 4.3.3.7). Catalysed by 4-hydroxy-tetrahydrodipicolinate synthase: dapA (P3F56_03400).
4) (2S,4S)-4-Hydroxy-2,3,4,5-tetrahydrodipicolinate => 2,3,4,5-Tetrahydrodipicolinate. 2,3,4,5-Tetrahydrodipicolinate + NAD+ + H2O <=> (2S,4S)-4-Hydroxy-2,3,4,5-tetrahydrodipicolinate + NADH + H+ (R04198, EC 1.17.1.8). Catalysed by 4-hydroxy-tetrahydrodipicolinate reductase: dapB (P3F56_04180). Alternatively: 2,3,4,5-Tetrahydrodipicolinate + NADP+ + H2O <=> (2S,4S)-4-Hydroxy-2,3,4,5-tetrahydrodipicolinate + NADPH + H+ (R04199, EC 1.17.1.8). Catalysed by 4-hydroxy-tetrahydrodipicolinate reductase: dapB.
5) 2,3,4,5-Tetrahydrodipicolinate => LL-2,6-Diaminoheptanedioate. LL-2,6-Diaminoheptanedioate + 2-Oxoglutarate <=> 2,3,4,5-Tetrahydrodipicolinate + L-Glutamate + H2O (R07613, EC 2.6.1.83). Catalysed by LL-diaminopimelate aminotransferase: P3F56_02940, P3F56_10230.
6) LL-2,6-Diaminoheptanedioate <=> meso-2,6-Diaminoheptanedioate (R02735, EC 5.1.1.7). Catalysed by diaminopimelate epimerase: dapF (P3F56_07315).
7) meso-2,6-Diaminoheptanedioate => L-Lysine. meso-2,6-Diaminoheptanedioate <=> L-Lysine + CO2 (R00451, EC 4.1.1.20). Catalysed by diaminopimelate decarboxylase: lysA (P3F56_07615).

Valine/isoleucine biosynthesis, pyruvate => valine / 2-oxobutanoate => isoleucine (module M00019, complete in this genome):
1) Pyruvate => (S)-2-Acetolactate. (S)-2-Acetolactate + CO2 <=> 2 Pyruvate (R00226, EC 2.2.1.6). Catalysed by acetolactate synthase I/II/III large subunit: P3F56_01135, ilvB (P3F56_03745); acetolactate synthase I/III small subunit: ilvN (P3F56_02825).
2) (S)-2-Acetolactate <=> 3-Hydroxy-3-methyl-2-oxobutanoic acid (R05071, EC 1.1.1.86). Catalysed by ketol-acid reductoisomerase: ilvC (P3F56_03535).
3) 3-Hydroxy-3-methyl-2-oxobutanoic acid => (R)-2,3-Dihydroxy-3-methylbutanoate. (R)-2,3-Dihydroxy-3-methylbutanoate + NADP+ <=> 3-Hydroxy-3-methyl-2-oxobutanoic acid + NADPH + H+ (R04440, EC 1.1.1.86). Catalysed by ketol-acid reductoisomerase: ilvC.
- Alternative to steps 2-3: (S)-2-Acetolactate => (R)-2,3-Dihydroxy-3-methylbutanoate. (R)-2,3-Dihydroxy-3-methylbutanoate + NADP+ <=> (S)-2-Acetolactate + NADPH + H+ (R04439, EC 1.1.1.86). Catalysed by ketol-acid reductoisomerase: ilvC.
4) (R)-2,3-Dihydroxy-3-methylbutanoate => 3-Methyl-2-oxobutanoic acid. (R)-2,3-Dihydroxy-3-methylbutanoate <=> 3-Methyl-2-oxobutanoic acid + H2O (R04441, EC 4.2.1.9). Catalysed by dihydroxy-acid dehydratase: ilvD (P3F56_08205).
5) 3-Methyl-2-oxobutanoic acid <=> L-Valine. Reaction R01214.
6) New starting compound: 2-Oxobutanoate => (S)-2-Aceto-2-hydroxybutanoate. Pyruvate + 2-Oxobutanoate <=> (S)-2-Aceto-2-hydroxybutanoate + CO2 (R08648, EC 2.2.1.6). Catalysed by acetolactate synthase I/II/III large subunit: P3F56_01135, ilvB; acetolactate synthase I/III small subunit: ilvN.
7) (S)-2-Aceto-2-hydroxybutanoate <=> (R)-3-Hydroxy-3-methyl-2-oxopentanoate (R05069, EC 1.1.1.86). Catalysed by ketol-acid reductoisomerase: ilvC.
8) (R)-3-Hydroxy-3-methyl-2-oxopentanoate => (R)-2,3-Dihydroxy-3-methylpentanoate. (R)-2,3-Dihydroxy-3-methylpentanoate + NADP+ <=> (R)-3-Hydroxy-3-methyl-2-oxopentanoate + NADPH + H+ (R05068, EC 1.1.1.86). Catalysed by ketol-acid reductoisomerase: ilvC.
9) (R)-2,3-Dihydroxy-3-methylpentanoate => (S)-3-Methyl-2-oxopentanoic acid. (R)-2,3-Dihydroxy-3-methylpentanoate <=> (S)-3-Methyl-2-oxopentanoic acid + H2O (R05070, EC 4.2.1.9). Catalysed by dihydroxy-acid dehydratase: ilvD.
10) (S)-3-Methyl-2-oxopentanoic acid <=> L-Isoleucine. Reaction R02199.

Glycolysis, core module involving three-carbon compounds (module M00002, complete in this genome):
1) Glycerone phosphate <=> D-Glyceraldehyde 3-phosphate. D-Glyceraldehyde 3-phosphate <=> Glycerone phosphate (R01015, EC 5.3.1.1). Catalysed by triosephosphate isomerase (TIM): tpiA (P3F56_07745).
2) D-Glyceraldehyde 3-phosphate <=> 3-Phospho-D-glyceroyl phosphate. D-Glyceraldehyde 3-phosphate + Orthophosphate + NAD+ <=> 3-Phospho-D-glyceroyl phosphate + NADH + H+ (R01061, EC 1.2.1.12, 1.2.1.59). Catalysed by glyceraldehyde 3-phosphate dehydrogenase (phosphorylating): gap (P3F56_10170); glyceraldehyde-3-phosphate dehydrogenase (NAD(P)+) (phosphorylating): P3F56_08535. Alternatively: D-Glyceraldehyde 3-phosphate + Orthophosphate + NADP+ <=> 3-Phospho-D-glyceroyl phosphate + NADPH + H+ (R01063, EC 1.2.1.59). Catalysed by glyceraldehyde-3-phosphate dehydrogenase (NAD(P)+) (phosphorylating): P3F56_08535.
3) 3-Phospho-D-glyceroyl phosphate <=> 3-Phospho-D-glycerate. ATP + 3-Phospho-D-glycerate <=> ADP + 3-Phospho-D-glyceroyl phosphate (R01512, EC 2.7.2.3). Catalysed by phosphoglycerate kinase: P3F56_02930.
4) 3-Phospho-D-glycerate <=> 2-Phospho-D-glycerate. 2-Phospho-D-glycerate <=> 3-Phospho-D-glycerate (R01518, EC 5.4.2.12). Catalysed by 2,3-bisphosphoglycerate-independent phosphoglycerate mutase: gpmI (P3F56_08135).
5) 2-Phospho-D-glycerate <=> Phosphoenolpyruvate. 2-Phospho-D-glycerate <=> Phosphoenolpyruvate + H2O (R00658, EC 4.2.1.11). Catalysed by enolase 1/2/3: eno (P3F56_06080).
6) Phosphoenolpyruvate => Pyruvate. ATP + Pyruvate <=> ADP + Phosphoenolpyruvate (R00200, EC 2.7.1.40). Catalysed by pyruvate kinase: pyk (P3F56_09075).

Threonine biosynthesis, aspartate => homoserine => threonine (module M00018, complete in this genome):
1) L-Aspartate => 4-Phospho-L-aspartate. Reaction R00480 (P3F56_08140), as in step 1 of module M00527.
2) 4-Phospho-L-aspartate => L-Aspartate 4-semialdehyde. Reaction R02291 (P3F56_03405), as in step 2 of module M00527.
3) L-Aspartate 4-semialdehyde => L-Homoserine. L-Homoserine + NAD+ <=> L-Aspartate 4-semialdehyde + NADH + H+ (R01773, EC 1.1.1.3). Catalysed by homoserine dehydrogenase: P3F56_04955. Alternatively: L-Homoserine + NADP+ <=> L-Aspartate 4-semialdehyde + NADPH + H+ (R01775, EC 1.1.1.3). Catalysed by homoserine dehydrogenase: P3F56_04955.
4) L-Homoserine => O-Phospho-L-homoserine. ATP + L-Homoserine <=> ADP + O-Phospho-L-homoserine (R01771, EC 2.7.1.39). Catalysed by homoserine kinase: thrB (P3F56_02015).
5) O-Phospho-L-homoserine => L-Threonine. O-Phospho-L-homoserine + H2O <=> L-Threonine + Orthophosphate (R01466, EC 4.2.3.1). Catalysed by threonine synthase: thrC (P3F56_00670), thrC (P3F56_01280).

Tryptophan biosynthesis, chorismate => tryptophan (module M00023, complete in this genome):
1) Chorismate => Anthranilate. Chorismate + Ammonia <=> Anthranilate + Pyruvate + H2O (R00985, EC 4.1.3.27). Catalysed by anthranilate synthase component I: trpE (P3F56_07730). Alternatively: Chorismate + L-Glutamine <=> Anthranilate + Pyruvate + L-Glutamate (R00986, EC 4.1.3.27). Catalysed by anthranilate synthase component I: trpE.
2) Anthranilate => N-(5-Phospho-D-ribosyl)anthranilate. N-(5-Phospho-D-ribosyl)anthranilate + Diphosphate <=> Anthranilate + 5-Phospho-alpha-D-ribose 1-diphosphate (R01073, EC 2.4.2.18). Catalysed by anthranilate phosphoribosyltransferase: trpD (P3F56_04360).
3) N-(5-Phospho-D-ribosyl)anthranilate => 1-(2-Carboxyphenylamino)-1-deoxy-D-ribulose 5-phosphate. Reaction R03509.
4) 1-(2-Carboxyphenylamino)-1-deoxy-D-ribulose 5-phosphate => Indoleglycerol phosphate. 1-(2-Carboxyphenylamino)-1-deoxy-D-ribulose 5-phosphate <=> Indoleglycerol phosphate + CO2 + H2O (R03508, EC 4.1.1.48). Catalysed by indole-3-glycerol phosphate synthase: trpC (P3F56_05535).
5) Indoleglycerol phosphate => L-Tryptophan. L-Serine + Indoleglycerol phosphate <=> L-Tryptophan + D-Glyceraldehyde 3-phosphate + H2O (R02722, EC 4.2.1.20). Catalysed by tryptophan synthase alpha chain: trpA (P3F56_05590); tryptophan synthase beta chain: trpB (P3F56_05465).

Ornithine biosynthesis, glutamate => ornithine (module M00028, complete in this genome):
1) L-Glutamate => N-Acetyl-L-glutamate. Acetyl-CoA + L-Glutamate <=> CoA + N-Acetyl-L-glutamate (R00259, EC 2.3.1.1). Catalysed by glutamate N-acetyltransferase / amino-acid N-acetyltransferase: argJ (P3F56_07710).
2) N-Acetyl-L-glutamate => N-Acetyl-L-glutamate 5-phosphate. ATP + N-Acetyl-L-glutamate <=> ADP + N-Acetyl-L-glutamate 5-phosphate (R02649, EC 2.7.2.8). Catalysed by acetylglutamate kinase: argB (P3F56_00930).
3) N-Acetyl-L-glutamate 5-phosphate => N-Acetyl-L-glutamate 5-semialdehyde. N-Acetyl-L-glutamate 5-semialdehyde + Orthophosphate + NADP+ <=> N-Acetyl-L-glutamate 5-phosphate + NADPH + H+ (R03443, EC 1.2.1.38). Catalysed by N-acetyl-gamma-glutamyl-phosphate reductase: argC (P3F56_09930).
4) N-Acetyl-L-glutamate 5-semialdehyde => N-Acetylornithine. N-Acetylornithine + 2-Oxoglutarate <=> N-Acetyl-L-glutamate 5-semialdehyde + L-Glutamate (R02283, EC 2.6.1.11). Catalysed by acetylornithine/N-succinyldiaminopimelate aminotransferase: P3F56_09505.
5) N-Acetylornithine => L-Ornithine. N-Acetylornithine + L-Glutamate <=> L-Ornithine + N-Acetyl-L-glutamate (R02282, EC 2.3.1.35). Catalysed by glutamate N-acetyltransferase / amino-acid N-acetyltransferase: argJ.

Cysteine biosynthesis, serine => cysteine (module M00021, complete in this genome):
1) L-Serine => O-Acetyl-L-serine. L-Serine + Acetyl-CoA <=> O-Acetyl-L-serine + CoA (R00586, EC 2.3.1.30). Catalysed by serine O-acetyltransferase: cysE (P3F56_07505).
2) O-Acetyl-L-serine + Hydrogen sulfide => L-Cysteine. O-Acetyl-L-serine + Hydrogen sulfide <=> L-Cysteine + Acetate (R00897, EC 2.5.1.47). Catalysed by cysteine synthase: P3F56_07020.

Proline biosynthesis, glutamate => proline (module M00015, complete in this genome):
1) L-Glutamate => L-Glutamyl 5-phosphate. ATP + L-Glutamate <=> ADP + L-Glutamyl 5-phosphate (R00239, EC 2.7.2.11). Catalysed by glutamate 5-kinase: proB (P3F56_05395).
2) L-Glutamyl 5-phosphate => L-Glutamate 5-semialdehyde. Reaction R03313.
3) L-Glutamate 5-semialdehyde => (S)-1-Pyrroline-5-carboxylate. L-Glutamate 5-semialdehyde <=> (S)-1-Pyrroline-5-carboxylate + H2O (R03314). Non-enzymatic.
4) (S)-1-Pyrroline-5-carboxylate => L-Proline. L-Proline + NADP+ <=> (S)-1-Pyrroline-5-carboxylate + NADPH + H+ (R01251, EC 1.5.1.2). Catalysed by pyrroline-5-carboxylate reductase: proC (P3F56_05210).

Histidine biosynthesis, PRPP => histidine (module M00026, partly present):
1) 5-Phospho-alpha-D-ribose 1-diphosphate => 1-(5-Phospho-D-ribosyl)-ATP. 1-(5-Phospho-D-ribosyl)-ATP + Diphosphate <=> ATP + 5-Phospho-alpha-D-ribose 1-diphosphate (R01071, EC 2.4.2.17). Catalysed by ATP phosphoribosyltransferase: hisG (P3F56_08965).
2) 1-(5-Phospho-D-ribosyl)-ATP => Phosphoribosyl-AMP. 1-(5-Phospho-D-ribosyl)-ATP + H2O <=> Phosphoribosyl-AMP + Diphosphate (R04035, EC 3.6.1.31). Catalysed by phosphoribosyl-AMP cyclohydrolase / phosphoribosyl-ATP pyrophosphohydrolase: hisIE (P3F56_09510).
3) Phosphoribosyl-AMP => 5-(5-Phospho-D-ribosylaminoformimino)-1-(5-phosphoribosyl)-imidazole-4-carboxamide. Phosphoribosyl-AMP + H2O <=> 5-(5-Phospho-D-ribosylaminoformimino)-1-(5-phosphoribosyl)-imidazole-4-carboxamide (R04037, EC 3.5.4.19). Catalysed by phosphoribosyl-AMP cyclohydrolase / phosphoribosyl-ATP pyrophosphohydrolase: hisIE.
4) 5-(5-Phospho-D-ribosylaminoformimino)-1-(5-phosphoribosyl)-imidazole-4-carboxamide <=> N-(5'-Phospho-D-1'-ribulosylformimino)-5-amino-1-(5''-phospho-D-ribosyl)-4-imidazolecarboxamide (R04640, EC 5.3.1.16). Catalysed by phosphoribosylformimino-5-aminoimidazole carboxamide ribotide isomerase: hisA (P3F56_01000).
5) N-(5'-Phospho-D-1'-ribulosylformimino)-5-amino-1-(5''-phospho-D-ribosyl)-4-imidazolecarboxamide => D-erythro-1-(Imidazol-4-yl)glycerol 3-phosphate. N-(5'-Phospho-D-1'-ribulosylformimino)-5-amino-1-(5''-phospho-D-ribosyl)-4-imidazolecarboxamide + L-Glutamine <=> D-erythro-1-(Imidazol-4-yl)glycerol 3-phosphate + 1-(5'-Phosphoribosyl)-5-amino-4-imidazolecarboxamide + L-Glutamate (R04558, EC 4.3.2.10). Catalysed by imidazole glycerol-phosphate synthase subunit HisF: hisF (P3F56_06380); imidazole glycerol-phosphate synthase subunit HisH: hisH (P3F56_00310).
6) D-erythro-1-(Imidazol-4-yl)glycerol 3-phosphate => 3-(Imidazol-4-yl)-2-oxopropyl phosphate. D-erythro-1-(Imidazol-4-yl)glycerol 3-phosphate <=> 3-(Imidazol-4-yl)-2-oxopropyl phosphate + H2O (R03457, EC 4.2.1.19). Catalysed by imidazoleglycerol-phosphate dehydratase: hisB (P3F56_07070).
7) 3-(Imidazol-4-yl)-2-oxopropyl phosphate => L-Histidinol phosphate. L-Histidinol phosphate + 2-Oxoglutarate <=> 3-(Imidazol-4-yl)-2-oxopropyl phosphate + L-Glutamate (R03243, EC 2.6.1.9). Catalysed by histidinol-phosphate aminotransferase: hisC (P3F56_02360).
8) L-Histidinol phosphate => L-Histidinol. Reaction R03013.
9) L-Histidinol => L-Histidinal. L-Histidinol + NAD+ <=> L-Histidinal + NADH + H+ (R03012, EC 1.1.1.23). Catalysed by histidinol dehydrogenase: hisD (P3F56_06620).
10) L-Histidinal => L-Histidine. L-Histidinal + H2O + NAD+ <=> L-Histidine + NADH + H+ (R01163, EC 1.1.1.23). Catalysed by histidinol dehydrogenase: hisD.

Shikimate pathway, phosphoenolpyruvate + erythrose-4P => chorismate (module M00022, partly present):
1) Phosphoenolpyruvate + D-Erythrose 4-phosphate => 2-Dehydro-3-deoxy-D-arabino-heptonate 7-phosphate. Phosphoenolpyruvate + D-Erythrose 4-phosphate + H2O <=> 2-Dehydro-3-deoxy-D-arabino-heptonate 7-phosphate + Orthophosphate (R01826, EC 2.5.1.54). Catalysed by 3-deoxy-7-phosphoheptulonate synthase: aroF (P3F56_06845).
2) 2-Dehydro-3-deoxy-D-arabino-heptonate 7-phosphate => 3-Dehydroquinate. 2-Dehydro-3-deoxy-D-arabino-heptonate 7-phosphate <=> 3-Dehydroquinate + Orthophosphate (R03083, EC 4.2.3.4). Catalysed by 3-dehydroquinate synthase: aroB (P3F56_04990).
3) 3-Dehydroquinate => 3-Dehydroshikimate. 3-Dehydroquinate <=> 3-Dehydroshikimate + H2O (R03084, EC 4.2.1.10). Catalysed by 3-dehydroquinate dehydratase II: aroQ (P3F56_02855).
4) 3-Dehydroshikimate => Shikimate. Reaction R02413.
5) Shikimate => Shikimate 3-phosphate. Reaction R02412.
6) Shikimate 3-phosphate => 5-O-(1-Carboxyvinyl)-3-phosphoshikimate. Phosphoenolpyruvate + Shikimate 3-phosphate <=> Orthophosphate + 5-O-(1-Carboxyvinyl)-3-phosphoshikimate (R03460, EC 2.5.1.19). Catalysed by 3-phosphoshikimate 1-carboxyvinyltransferase: aroA (P3F56_08150).
7) 5-O-(1-Carboxyvinyl)-3-phosphoshikimate => Chorismate. 5-O-(1-Carboxyvinyl)-3-phosphoshikimate <=> Chorismate + Orthophosphate (R01714, EC 4.2.3.5). Catalysed by chorismate synthase: aroC (P3F56_10005).

Pentose phosphate pathway, non-oxidative phase, fructose-6P => ribose-5P (module M00007, partly present):
1) D-Fructose 6-phosphate + D-Glyceraldehyde 3-phosphate <=> D-Erythrose 4-phosphate + D-Xylulose 5-phosphate (R01067, EC 2.2.1.1). Catalysed by transketolase: tkt (P3F56_00685).
2) D-Erythrose 4-phosphate + D-Fructose 6-phosphate <=> Sedoheptulose 7-phosphate + D-Glyceraldehyde 3-phosphate. Reaction R08575.
3) Sedoheptulose 7-phosphate + D-Glyceraldehyde 3-phosphate <=> D-Ribose 5-phosphate + D-Xylulose 5-phosphate (R01641, EC 2.2.1.1). Catalysed by transketolase: tkt.
4) D-Xylulose 5-phosphate <=> D-Ribulose 5-phosphate. D-Ribulose 5-phosphate <=> D-Xylulose 5-phosphate (R01529, EC 5.1.3.1). Catalysed by ribulose-phosphate 3-epimerase: rpe (P3F56_05000).
5) D-Ribulose 5-phosphate <=> D-Ribose 5-phosphate. D-Ribose 5-phosphate <=> D-Ribulose 5-phosphate (R01056, EC 5.3.1.6). Catalysed by ribose 5-phosphate isomerase A: rpiA (P3F56_02130).

Phenylalanine biosynthesis, chorismate => phenylpyruvate => phenylalanine (module M00024, partly present):
1) Chorismate <=> Prephenate (R01715, EC 5.4.99.5). Catalysed by chorismate mutase: aroH (P3F56_06120).
2) Prephenate => Phenylpyruvate. Prephenate <=> Phenylpyruvate + H2O + CO2 (R01373, EC 4.2.1.51). Catalysed by prephenate dehydratase: pheA (P3F56_04665).
3) Phenylpyruvate => L-Phenylalanine. L-Phenylalanine + 2-Oxoglutarate <=> Phenylpyruvate + L-Glutamate (R00694, EC 2.6.1.1, 2.6.1.9). Catalysed by aspartate aminotransferase: P3F56_03765; histidinol-phosphate aminotransferase: hisC.

Isoleucine biosynthesis, pyruvate => 2-oxobutanoate (module M00535, partly present):
1) Pyruvate => (R)-2-Methylmalate. Reaction R07399.
2) (R)-2-Methylmalate => 2-Methylmaleate. (R)-2-Methylmalate <=> 2-Methylmaleate + H2O (R03896, EC 4.2.1.35). Catalysed by 3-isopropylmalate/(R)-2-methylmalate dehydratase large subunit: leuC (P3F56_06320); 3-isopropylmalate/(R)-2-methylmalate dehydratase small subunit: leuD (P3F56_03820).
3) 2-Methylmaleate => D-erythro-3-Methylmalate. 2-Methylmaleate + H2O <=> D-erythro-3-Methylmalate (R03898, EC 4.2.1.35). Catalysed by 3-isopropylmalate/(R)-2-methylmalate dehydratase large subunit: leuC; 3-isopropylmalate/(R)-2-methylmalate dehydratase small subunit: leuD.
4) D-erythro-3-Methylmalate => 2-Oxobutanoate. 2-Oxobutanoate + CO2 + NADH + H+ <=> D-erythro-3-Methylmalate + NAD+ (R00994, EC 1.1.1.85). Catalysed by 3-isopropylmalate dehydrogenase: leuB (P3F56_00610).

Arginine biosynthesis, ornithine => arginine (module M00844, partly present):
1) Carbamoyl phosphate + L-Ornithine => L-Citrulline. Carbamoyl phosphate + L-Ornithine <=> Orthophosphate + L-Citrulline (R01398, EC 2.1.3.3). Catalysed by ornithine carbamoyltransferase: argF (P3F56_01740).
2) L-Citrulline + L-Aspartate => N-(L-Arginino)succinate. Reaction R01954.
3) N-(L-Arginino)succinate => L-Arginine + Fumarate. N-(L-Arginino)succinate <=> Fumarate + L-Arginine (R01086, EC 4.3.2.1). Catalysed by argininosuccinate lyase: argH (P3F56_01400).

Further reactions:
- N-Succinyl-2-L-amino-6-oxoheptanedioate => N-Succinyl-LL-2,6-diaminoheptanedioate. N-Succinyl-LL-2,6-diaminoheptanedioate + 2-Oxoglutarate <=> N-Succinyl-2-L-amino-6-oxoheptanedioate + L-Glutamate (R04475, EC 2.6.1.17). Catalysed by acetylornithine/N-succinyldiaminopimelate aminotransferase: P3F56_09505.
- L-Homocysteine => L-Methionine. 5-Methyltetrahydrofolate + L-Homocysteine <=> Tetrahydrofolate + L-Methionine (R00946, EC 2.1.1.13). Catalysed by 5-methyltetrahydrofolate--homocysteine methyltransferase: metH (P3F56_01830).
- L-Methionine => S-Adenosyl-L-methionine. Orthophosphate + Diphosphate + S-Adenosyl-L-methionine <=> ATP + L-Methionine + H2O (R00177, EC 2.5.1.6). Catalysed by S-adenosylmethionine synthetase: metK (P3F56_07010).
- D-Fructose 1,6-bisphosphate <=> D-Glyceraldehyde 3-phosphate. D-Fructose 1,6-bisphosphate <=> Glycerone phosphate + D-Glyceraldehyde 3-phosphate (R01068, EC 4.1.2.13). Catalysed by fructose-bisphosphate aldolase, class II: fba (P3F56_09285).
- 3-Phospho-D-glycerate <=> 3-Phosphonooxypyruvate. 3-Phospho-D-glycerate + NAD+ <=> 3-Phosphonooxypyruvate + NADH + H+ (R01513, EC 1.1.1.95). Catalysed by D-3-phosphoglycerate dehydrogenase / 2-oxoglutarate reductase: serA (P3F56_06505).
- 3-(4-Hydroxyphenyl)pyruvate => L-Tyrosine. L-Tyrosine + 2-Oxoglutarate <=> 3-(4-Hydroxyphenyl)pyruvate + L-Glutamate (R00734, EC 2.6.1.1, 2.6.1.9). Catalysed by aspartate aminotransferase: P3F56_03765; histidinol-phosphate aminotransferase: hisC.
- Citrate <=> Isocitrate (R01324, EC 4.2.1.3). Catalysed by aconitate hydratase 2 / 2-methylisocitrate dehydratase: acnB (P3F56_09960).
- L-Arogenate => L-Phenylalanine. L-Arogenate <=> L-Phenylalanine + H2O + CO2 (R00691, EC 4.2.1.51). Catalysed by prephenate dehydratase: pheA.
- 3-Methyl-2-oxobutanoic acid => alpha-Isopropylmalate. alpha-Isopropylmalate + CoA <=> Acetyl-CoA + 3-Methyl-2-oxobutanoic acid + H2O (R01213, EC 2.3.3.13). Catalysed by 2-isopropylmalate synthase: cimA (P3F56_08590).
- alpha-Isopropylmalate => (2R,3S)-3-Isopropylmalate. (2R,3S)-3-Isopropylmalate <=> alpha-Isopropylmalate (R10170, EC 4.2.1.33). Catalysed by 3-isopropylmalate/(R)-2-methylmalate dehydratase large subunit: leuC; 3-isopropylmalate/(R)-2-methylmalate dehydratase small subunit: leuD.
- (2R,3S)-3-Isopropylmalate => 4-Methyl-2-oxopentanoate. (2R,3S)-3-Isopropylmalate + NAD+ <=> 4-Methyl-2-oxopentanoate + CO2 + NADH + H+ (R10052, EC 1.1.1.85). Catalysed by 3-isopropylmalate dehydrogenase: leuB.
- L-Aspartate <=> Oxaloacetate. L-Aspartate + 2-Oxoglutarate <=> Oxaloacetate + L-Glutamate (R00355, EC 2.6.1.1). Catalysed by aspartate aminotransferase: P3F56_03765.
- L-Glutamate => L-Glutamine. ATP + L-Glutamate + Ammonia <=> ADP + Orthophosphate + L-Glutamine (R00253, EC 6.3.1.2). Catalysed by glutamine synthetase: glnA (P3F56_08495).
- Glycine <=> L-Serine. 5,10-Methylenetetrahydrofolate + Glycine + H2O <=> Tetrahydrofolate + L-Serine (R00945, EC 2.1.2.1). Catalysed by glycine hydroxymethyltransferase: glyA (P3F56_09560).
- (S)-1-Pyrroline-5-carboxylate => L-Proline. L-Proline + NAD+ <=> (S)-1-Pyrroline-5-carboxylate + NADH + H+ (R01248, EC 1.5.1.2). Catalysed by pyrroline-5-carboxylate reductase: proC.
- O-Phospho-L-serine => L-Cysteine. O-Phospho-L-serine + Hydrogen sulfide <=> L-Cysteine + Orthophosphate (R07274, EC 2.5.1.47). Catalysed by cysteine synthase: P3F56_07020.
- L-Histidinol => L-Histidine. L-Histidinol + 2 NAD+ + H2O <=> L-Histidine + 2 NADH + 2 H+ (R01158, EC 1.1.1.23). Catalysed by histidinol dehydrogenase: hisD.

Modules complete in this genome:
- Lysine biosynthesis, DAP aminotransferase pathway, aspartate => lysine (M00527)
- Valine/isoleucine biosynthesis, pyruvate => valine / 2-oxobutanoate => isoleucine (M00019)
- Cysteine biosynthesis, serine => cysteine (M00021)
- Tryptophan biosynthesis, chorismate => tryptophan (M00023)
- Ornithine biosynthesis, glutamate => ornithine (M00028)
- Citrate cycle, first carbon oxidation, oxaloacetate => 2-oxoglutarate (M00010)
- Glycolysis, core module involving three-carbon compounds (M00002)
- Proline biosynthesis, glutamate => proline (M00015)
- Threonine biosynthesis, aspartate => homoserine => threonine (M00018)
- Leucine biosynthesis, 2-oxoisovalerate => 2-oxoisocaproate (M00432)
